De Novo Triacylglycerol Biosynthesis TG(14:1(9Z)/22:2(13Z,16Z)/22:6(4Z,7Z,10Z,13Z,16Z,19Z)) (SMP0088732, PW089751)

Organism: Rattus norvegicus
Category: Metabolic
Propagated by homology from PW021894

Description
A triglyceride (TG, triacylglycerol, TAG, or triacylglyceride) is an ester derived from glycerol and three fatty acids. Triglycerides are the main constituents of body fat in humans and other animals, as well as vegetable fat. They are also present in the blood to enable the bidirectional transference of adipose fat and blood glucose from the liver, and are a major component of human skin oils (Wikipedia). De novo biosynthesis of triglycerides is also known as the phosphatidic acid pathway, and it is mainly associated with the liver and adipose tissue. All membrane-localized enzymes are coloured dark green in the image. First, dihydroxyacetone phosphate (or glycerone phosphate) from glycolysis is used by the cytosolic enzyme glycerol-3-phosphate dehydrogenase [NAD(+)] to synthesize sn-glycerol 3-phosphate. Second, the mitochondrial outer membrane enzyme glycerol-3-phosphate acyltransferase esterifies an acyl-group to the sn-1 position of sn-glycerol 3-phosphate to form 1-acyl-sn-glycerol 3-phosphate (lysophosphatidic acid or LPA). The next three steps are localized to the endoplasmic reticulum membrane. The enzyme 1-acyl-sn-glycerol-3-phosphate acyltransferase converts LPA into phosphatidic acid (1,2-diacyl-sn-glycerol 3-phosphate) by esterifying an acyl-group to the sn-2 position of the glycerol backbone. Next, magnesium-dependent phosphatidate phosphatase catalyzes the conversion of phosphatidic acid into diacylglycerol. Last, the enzyme diacylglycerol O-acyltransferase synthesizes triacylglycerol from diacylglycerol and a fatty acyl-CoA.

Proteins
Glycerol-3-phosphate dehydrogenase [NAD(+)] (Gpd1l, D3ZAP9); Glycerol-3-phosphate acyltransferase 2, mitochondrial (Gpat2, D3ZI76); 1-acylglycerol-3-phosphate O-acyltransferase 1; Lipin 2; Diacylglycerol O-acyltransferase 1 (Dgat1, Q9ERM3)

Metabolites
Coenzyme A; DG(14:1(9Z)/22:2(13Z,16Z)/0:0); Dihydroxyacetone phosphate; Docosadienoyl-CoA; Docosahexaenoyl-CoA; Glycerol 3-phosphate; Hydrogen Ion; LPA(14:1(9Z)/0:0); Myristoleoyl-CoA; NAD; NADH; PA(14:1(9Z)/22:2(13Z,16Z)); Phosphate; TG(14:1(9Z)/22:2(13Z,16Z)/22:6(4Z,7Z,10Z,13Z,16Z,19Z)); Water

Reactions
1. NADH + Dihydroxyacetone phosphate + Hydrogen Ion => NAD + Glycerol 3-phosphate; catalyst: Glycerol-3-phosphate dehydrogenase [NAD(+)], cytoplasmic (Gpd1l)
2. Myristoleoyl-CoA + Glycerol 3-phosphate => Coenzyme A + LPA(14:1(9Z)/0:0); catalyst: Glycerol-3-phosphate acyltransferase 2, mitochondrial (Gpat2)
3. Transport: LPA(14:1(9Z)/0:0) [Mitochondrial Outer Membrane] => LPA(14:1(9Z)/0:0) [Endoplasmic Reticulum Membrane]
4. LPA(14:1(9Z)/0:0) + Docosadienoyl-CoA => Coenzyme A + PA(14:1(9Z)/22:2(13Z,16Z)); catalyst: 1-acylglycerol-3-phosphate O-acyltransferase 1
5. PA(14:1(9Z)/22:2(13Z,16Z)) + Water => DG(14:1(9Z)/22:2(13Z,16Z)/0:0) + Phosphate; catalyst: Lipin 2
6. Docosahexaenoyl-CoA + DG(14:1(9Z)/22:2(13Z,16Z)/0:0) => Coenzyme A + TG(14:1(9Z)/22:2(13Z,16Z)/22:6(4Z,7Z,10Z,13Z,16Z,19Z)); catalyst: Diacylglycerol O-acyltransferase (Dgat1)

Linked pathways
Glycolysis via Dihydroxyacetone phosphate